Dorea_formicigenerans (ChildrenGutMicrobialGEMs): Lysine biosynthesis
Organism: Dorea formicigenerans
8 reactions.

1. N6-Acetyl-LL-2,6-diaminoheptanedioate amidohydrolase, EC 3.5.1.47
   H2O + N-acetyl-LL-2,6-diaminopimelate <-> Acetate + LL-2,6-Diaminopimelate  (cyrosol)

2. LL-2,6-Diaminoheptanedioate 2-epimerase, EC 5.1.1.7
   LL-2,6-Diaminopimelate <-> meso-2,6-Diaminopimelate  (cyrosol)

3. meso-2,6-diaminoheptanedioate:NADP+ oxidoreductase (deaminating), EC 1.4.1.16
   H2O + NADP + meso-2,6-Diaminopimelate <-> H+ + NADPH + NH3 + L-2-Amino-6-oxopimelate  (cyrosol)

4. rxn03012, EC 3.5.99.-
   L-2-Amino-6-oxopimelate -> H+ + H2O + tetrahydrodipicolinate  (cyrosol)
   Genes: unknown gene

5. UDP-N-acetylmuramoyl-L-alanyl-D-glutamate:meso-2,6-, EC 6.3.2.13
   ATP + meso-2,6-Diaminopimelate + UDP-N-acetylmuramoyl-L-alanyl-D-glutamate -> H+ + ADP + Phosphate + UDP-N-acetylmuramoyl-L-alanyl-D-gamma-glutamyl-meso-2-6-diaminopimelate  (cyrosol)

6. UDP-N-acetylmuramoyl-L-alanyl-D-glutamyl-meso-2,6-, EC 6.3.2.10
   ATP + UDP-N-acetylmuramoyl-L-alanyl-D-gamma-glutamyl-meso-2-6-diaminopimelate + Ala-Ala -> H+ + ADP + Phosphate + UDP-N-acetylmuramoyl-L-alanyl-D-glutamyl-6-carboxy-L-lysyl-D-alanyl- D-alanine  (cyrosol)
   Genes: unknown gene

7. meso-2,6-Diaminoheptanedioate carboxy-lyase, EC 4.1.1.20
   H+ + meso-2,6-Diaminopimelate <-> CO2 + L-Lysine  (cyrosol)

8. LL-2,6-diaminoheptanedioate:2-oxoglutarate aminotransferase, EC 2.6.1.83
   2-Oxoglutarate + LL-2,6-Diaminopimelate -> H+ + H2O + L-Glutamate + tetrahydrodipicolinate  (cyrosol)